One subsystem of 374_genome (pavan-kumar-s/community_modelling), a genome-scale metabolic model of an organism or community that the file does not name: 6 reactions and 4 genes.

1. N6-(1,2-dicarboxyethyl)AMP AMP-lyase (fumarate-forming), EC 4.3.2.2
   Adenylosuccinate ⇌ AMP + Fumarate  (cytosol)
   Genes: NODE_4_176057_174735
   KEGG R01083; MetaNetX MNXR95493

2. 1-(5'-Phosphoribosyl)-5-amino-4-(N-succinocarboxamide)-imidazole AMP-lyase, EC 4.3.2.2
   SAICAR ⇌ H+ + Fumarate + AICAR  (cytosol)
   Genes: NODE_4_176057_174735
   MetaNetX MNXR95494

3. 10-Formyltetrahydrofolate:5'-phosphoribosyl-5-amino-4-imidazolecarboxamide formyltransferase, EC 2.1.2.3
   10-Formyltetrahydrofolate + AICAR ⇌ Tetrahydrofolate + FAICAR  (cytosol)
   Genes: NODE_1_66064_67653
   KEGG R04560; MetaNetX MNXR95639

4. IMP 1,2-hydrolase (decyclizing), EC 3.5.4.10
   H2O + IMP ⇌ FAICAR  (cytosol)
   Genes: NODE_1_66064_67653
   KEGG R01127; MetaNetX MNXR100783

5. NCAIR synthetase and NCAIR mutase
   ATP + H2CO3 + AIR → H+ + ADP + Phosphate + 5'-Phosphoribosyl-4-carboxy-5-aminoimidazole  (cytosol)
   Genes: NODE_3_208515_209270

6. 1-(5-Phosphoribosyl)-5-amino-4-carboxyimidazole:L-aspartate ligase (ADP-forming), EC 6.3.2.6
   ATP + L-Aspartate + 5'-Phosphoribosyl-4-carboxy-5-aminoimidazole → H+ + ADP + Phosphate + SAICAR  (cytosol)
   Genes: NODE_4_164041_163217
   MetaNetX MNXR103158

Genes: NODE_4_176057_174735, NODE_1_66064_67653, NODE_4_164041_163217, NODE_3_208515_209270

Subsystem: IMPSYN-HIGH-HCO3